Cardiolipin Biosynthesis CL(14:0/20:4(5Z,8Z,11Z,14Z)/18:4(6Z,9Z,12Z,15Z)/18:2(9Z,12Z)) (SMP0276531)

Organism: Mus musculus
Category: Metabolite Pathway / Metabolic

Summary:
Cardiolipin (CL) is an important component of the inner mitochondrial membrane where it constitutes about 20% of the total lipid composition. It is essential for the optimal function of numerous enzymes that are involved in mitochondrial energy metabolism (Wikipedia). Cardiolipin biosynthesis occurs mainly in the mitochondria, but there also exists an alternative synthesis route for CDP-diacylglycerol that takes place in the endoplasmic reticulum. This second route may supplement this pathway. All membrane-localized enzymes are coloured dark green in the image. First, dihydroxyacetone phosphate (or glycerone phosphate) from glycolysis is used by the cytosolic enzyme glycerol-3-phosphate dehydrogenase [NAD(+)] to synthesize sn-glycerol 3-phosphate. Second, the mitochondrial outer membrane enzyme glycerol-3-phosphate acyltransferase esterifies an acyl-group to the sn-1 position of sn-glycerol 3-phosphate to form 1-acyl-sn-glycerol 3-phosphate (lysophosphatidic acid or LPA). Third, the enzyme 1-acyl-sn-glycerol-3-phosphate acyltransferase converts LPA into phosphatidic acid (PA or 1,2-diacyl-sn-glycerol 3-phosphate) by esterifying an acyl-group to the sn-2 position of the glycerol backbone. PA is then transferred to the inner mitochondrial membrane to continue cardiolipin synthesis. Fourth, magnesium-dependent phosphatidate cytidylyltransferase catalyzes the conversion of PA into CDP-diacylglycerol. Fifth, CDP-diacylglycerol--glycerol-3-phosphate 3-phosphatidyltransferase synthesizes phosphatidylglycerophosphate (PGP). Sixth, phosphatidylglycerophosphatase and protein-tyrosine phosphatase dephosphorylates PGP to form phosphatidylglycerol (PG). Last, cardiolipin synthase catalyzes the synthesis of cardiolipin by transferring a phosphatidyl group from a second CDP-diacylglycerol to PG. It requires a divalent metal cation cofactor.

Proteins:
Glycerol-3-phosphate dehydrogenase [NAD(+)], cytoplasmic (Gpd1, P13707); Glycerol-3-phosphate dehydrogenase [NAD(+)], cytoplasmic (Gpd1, Q5DTS5); 1-Acyl-sn-glycerol-3-phosphate acyltransferase epsilon (Agpat5, Q9D1E8); 1-acyl-sn-glycerol-3-phosphate acyltransferase epsilon (Agpat5, Q8CGN6); Phosphatidate cytidylyltransferase 2 (Cds2, Q99L43); Phosphatidate cytidylyltransferase 2 (Cds2, Q6NSU1); CDP-diacylglycerol--glycerol-3-phosphate 3-phosphatidyltransferase, mitochondrial (Pgs1, Q8BHF7); CDP-diacylglycerol--glycerol-3-phosphate 3-phosphatidyltransferase, mitochondrial (Pgs1, Q8R4R7); Phosphatidylglycerophosphatase and protein-tyrosine phosphatase 1 (Ptpmt1, Q66GT5); Phosphatidylglycerophosphatase and protein-tyrosine phosphatase 1 (Ptpmt1, Q9D622); Glycerol-3-phosphate acyltransferase; Cardiolipin synthase

Genes in the diagram:
Gpam, Crls1

Metabolites:
Arachidonyl-CoA; CDP-DG(14:0/20:4(5Z,8Z,11Z,14Z)); Coenzyme A; Cytidine monophosphate; Cytidine triphosphate; Dihydroxyacetone phosphate; Glycerol 3-phosphate; Hydrogen Ion; LysoPA(14:0/0:0); NAD; NADH; PA(14:0/20:4(5Z,8Z,11Z,14Z)); PG(16:0/16:0); PGP(14:0/20:4(5Z,8Z,11Z,14Z)); Phosphate; Pyrophosphate; Tetradecanoyl-CoA ; Water

Reactions among these elements:
1. Dihydroxyacetone phosphate + NADH => Glycerol 3-phosphate + NAD; enzyme: Glycerol-3-phosphate dehydrogenase [NAD(+)], cytoplasmic (Gpd1)
2. CDP-DG(14:0/20:4(5Z,8Z,11Z,14Z)) + Glycerol 3-phosphate => PGP(14:0/20:4(5Z,8Z,11Z,14Z)) + Cytidine monophosphate; enzyme: CDP-diacylglycerol--glycerol-3-phosphate 3-phosphatidyltransferase, mitochondrial
3. Tetradecanoyl-CoA  + Glycerol 3-phosphate => Coenzyme A + LysoPA(14:0/0:0); enzyme: Glycerol-3-phosphate acyltransferase (Gpam), glycerol-3-phosphate acyltransferase
4. LysoPA(14:0/0:0) + Arachidonyl-CoA => Coenzyme A + PA(14:0/20:4(5Z,8Z,11Z,14Z)); enzyme: 1-Acyl-sn-glycerol-3-phosphate acyltransferase epsilon

References:
PMID 3027100, PMID 3755721, PMID 3015943, PMID 1721057, PMID 16682971, PMID 16141072